One subsystem of The Consensus Genome-Scale Metabolic Model of Yeast (hongzhonglu/digital_cell_course), a genome-scale metabolic model of Saccharomyces cerevisiae S288C: 60 reactions and 2 genes.

- 1-phosphatidyl-1D-myo-inositol (1-16:0, 2-16:1) [endoplasmic reticulum membrane] ⇌ 1-phosphatidyl-1D-myo-inositol (1-16:0, 2-16:1) [cell envelope]. 1-phosphatidyl-1D-myo-inositol (1-16:0, 2-16:1) transport, ER membrane-cell envelope, no gene assigned.
- 1-phosphatidyl-1D-myo-inositol (1-16:1, 2-16:1) [endoplasmic reticulum membrane] ⇌ 1-phosphatidyl-1D-myo-inositol (1-16:1, 2-16:1) [cell envelope]. 1-phosphatidyl-1D-myo-inositol (1-16:1, 2-16:1) transport, ER membrane-cell envelope, no gene assigned.
- 1-phosphatidyl-1D-myo-inositol (1-18:0, 2-16:1) [endoplasmic reticulum membrane] ⇌ 1-phosphatidyl-1D-myo-inositol (1-18:0, 2-16:1) [cell envelope]. 1-phosphatidyl-1D-myo-inositol (1-18:0, 2-16:1) transport, ER membrane-cell envelope, no gene assigned.
- 1-phosphatidyl-1D-myo-inositol (1-18:1, 2-16:1) [endoplasmic reticulum membrane] ⇌ 1-phosphatidyl-1D-myo-inositol (1-18:1, 2-16:1) [cell envelope]. 1-phosphatidyl-1D-myo-inositol (1-18:1, 2-16:1) transport, ER membrane-cell envelope, no gene assigned.
- 1-phosphatidyl-1D-myo-inositol (1-16:0, 2-18:1) [endoplasmic reticulum membrane] ⇌ 1-phosphatidyl-1D-myo-inositol (1-16:0, 2-18:1) [cell envelope]. 1-phosphatidyl-1D-myo-inositol (1-16:0, 2-18:1) transport, ER membrane-cell envelope, no gene assigned.
- 1-phosphatidyl-1D-myo-inositol (1-16:1, 2-18:1) [endoplasmic reticulum membrane] ⇌ 1-phosphatidyl-1D-myo-inositol (1-16:1, 2-18:1) [cell envelope]. 1-phosphatidyl-1D-myo-inositol (1-16:1, 2-18:1) transport, ER membrane-cell envelope, no gene assigned.
- 1-phosphatidyl-1D-myo-inositol (1-18:0, 2-18:1) [endoplasmic reticulum membrane] ⇌ 1-phosphatidyl-1D-myo-inositol (1-18:0, 2-18:1) [cell envelope]. 1-phosphatidyl-1D-myo-inositol (1-18:0, 2-18:1) transport, ER membrane-cell envelope, no gene assigned.
- 1-phosphatidyl-1D-myo-inositol (1-18:1, 2-18:1) [endoplasmic reticulum membrane] ⇌ 1-phosphatidyl-1D-myo-inositol (1-18:1, 2-18:1) [cell envelope]. 1-phosphatidyl-1D-myo-inositol (1-18:1, 2-18:1) transport, ER membrane-cell envelope, no gene assigned.
- phosphatidylcholine (1-16:0, 2-16:1) [endoplasmic reticulum membrane] ⇌ phosphatidylcholine (1-16:0, 2-16:1) [cell envelope]. phosphatidylcholine (1-16:0, 2-16:1) transport, ER membrane-cell envelope, no gene assigned.
- phosphatidylcholine (1-16:1, 2-16:1) [endoplasmic reticulum membrane] ⇌ phosphatidylcholine (1-16:1, 2-16:1) [cell envelope]. phosphatidylcholine (1-16:1, 2-16:1) transport, ER membrane-cell envelope, no gene assigned.
- phosphatidylcholine (1-18:0, 2-16:1) [endoplasmic reticulum membrane] ⇌ phosphatidylcholine (1-18:0, 2-16:1) [cell envelope]. phosphatidylcholine (1-18:0, 2-16:1) transport, ER membrane-cell envelope, no gene assigned.
- phosphatidylcholine (1-18:1, 2-16:1) [endoplasmic reticulum membrane] ⇌ phosphatidylcholine (1-18:1, 2-16:1) [cell envelope]. phosphatidylcholine (1-18:1, 2-16:1) transport, ER membrane-cell envelope, no gene assigned.
- phosphatidylcholine (1-16:0, 2-18:1) [endoplasmic reticulum membrane] ⇌ phosphatidylcholine (1-16:0, 2-18:1) [cell envelope]. phosphatidylcholine (1-16:0, 2-18:1) transport, ER membrane-cell envelope, no gene assigned.
- phosphatidylcholine (1-16:1, 2-18:1) [endoplasmic reticulum membrane] ⇌ phosphatidylcholine (1-16:1, 2-18:1) [cell envelope]. phosphatidylcholine (1-16:1, 2-18:1) transport, ER membrane-cell envelope, no gene assigned.
- phosphatidylcholine (1-18:0, 2-18:1) [endoplasmic reticulum membrane] ⇌ phosphatidylcholine (1-18:0, 2-18:1) [cell envelope]. phosphatidylcholine (1-18:0, 2-18:1) transport, ER membrane-cell envelope, no gene assigned.
- phosphatidylcholine (1-18:1, 2-18:1) [endoplasmic reticulum membrane] ⇌ phosphatidylcholine (1-18:1, 2-18:1) [cell envelope]. phosphatidylcholine (1-18:1, 2-18:1) transport, ER membrane-cell envelope, no gene assigned.
- phosphatidylethanolamine (1-16:0, 2-16:1) [endoplasmic reticulum membrane] ⇌ phosphatidylethanolamine (1-16:0, 2-16:1) [cell envelope]. phosphatidylethanolamine (1-16:0, 2-16:1) transport, ER membrane-cell envelope, encoded by DRS2.
- phosphatidylethanolamine (1-16:1, 2-16:1) [endoplasmic reticulum membrane] ⇌ phosphatidylethanolamine (1-16:1, 2-16:1) [cell envelope]. phosphatidylethanolamine (1-16:1, 2-16:1) transport, ER membrane-cell envelope, encoded by DRS2.
- phosphatidylethanolamine (1-18:0, 2-16:1) [endoplasmic reticulum membrane] ⇌ phosphatidylethanolamine (1-18:0, 2-16:1) [cell envelope]. phosphatidylethanolamine (1-18:0, 2-16:1) transport, ER membrane-cell envelope, encoded by DRS2.
- phosphatidylethanolamine (1-18:1, 2-16:1) [endoplasmic reticulum membrane] ⇌ phosphatidylethanolamine (1-18:1, 2-16:1) [cell envelope]. phosphatidylethanolamine (1-18:1, 2-16:1) transport, ER membrane-cell envelope, encoded by DRS2.
- phosphatidylethanolamine (1-16:0, 2-18:1) [endoplasmic reticulum membrane] ⇌ phosphatidylethanolamine (1-16:0, 2-18:1) [cell envelope]. phosphatidylethanolamine (1-16:0, 2-18:1) transport, ER membrane-cell envelope, encoded by DRS2.
- phosphatidylethanolamine (1-16:1, 2-18:1) [endoplasmic reticulum membrane] ⇌ phosphatidylethanolamine (1-16:1, 2-18:1) [cell envelope]. phosphatidylethanolamine (1-16:1, 2-18:1) transport, ER membrane-cell envelope, encoded by DRS2.
- phosphatidylethanolamine (1-18:0, 2-18:1) [endoplasmic reticulum membrane] ⇌ phosphatidylethanolamine (1-18:0, 2-18:1) [cell envelope]. phosphatidylethanolamine (1-18:0, 2-18:1) transport, ER membrane-cell envelope, encoded by DRS2.
- phosphatidylethanolamine (1-18:1, 2-18:1) [endoplasmic reticulum membrane] ⇌ phosphatidylethanolamine (1-18:1, 2-18:1) [cell envelope]. phosphatidylethanolamine (1-18:1, 2-18:1) transport, ER membrane-cell envelope, encoded by DRS2.
- phosphatidyl-L-serine (1-16:0, 2-16:1) [endoplasmic reticulum membrane] ⇌ phosphatidyl-L-serine (1-16:0, 2-16:1) [cell envelope]. phosphatidyl-L-serine (1-16:0, 2-16:1) transport, ER membrane-cell envelope, encoded by NEO1.
- phosphatidyl-L-serine (1-16:1, 2-16:1) [endoplasmic reticulum membrane] ⇌ phosphatidyl-L-serine (1-16:1, 2-16:1) [cell envelope]. phosphatidyl-L-serine (1-16:1, 2-16:1) transport, ER membrane-cell envelope, encoded by NEO1.
- phosphatidyl-L-serine (1-18:0, 2-16:1) [endoplasmic reticulum membrane] ⇌ phosphatidyl-L-serine (1-18:0, 2-16:1) [cell envelope]. phosphatidyl-L-serine (1-18:0, 2-16:1) transport, ER membrane-cell envelope, encoded by NEO1.
- phosphatidyl-L-serine (1-18:1, 2-16:1) [endoplasmic reticulum membrane] ⇌ phosphatidyl-L-serine (1-18:1, 2-16:1) [cell envelope]. phosphatidyl-L-serine (1-18:1, 2-16:1) transport, ER membrane-cell envelope, encoded by NEO1.
- phosphatidyl-L-serine (1-16:0, 2-18:1) [endoplasmic reticulum membrane] ⇌ phosphatidyl-L-serine (1-16:0, 2-18:1) [cell envelope]. phosphatidyl-L-serine (1-16:0, 2-18:1) transport, ER membrane-cell envelope, encoded by NEO1.
- phosphatidyl-L-serine (1-16:1, 2-18:1) [endoplasmic reticulum membrane] ⇌ phosphatidyl-L-serine (1-16:1, 2-18:1) [cell envelope]. phosphatidyl-L-serine (1-16:1, 2-18:1) transport, ER membrane-cell envelope, encoded by NEO1.
- phosphatidyl-L-serine (1-18:0, 2-18:1) [endoplasmic reticulum membrane] ⇌ phosphatidyl-L-serine (1-18:0, 2-18:1) [cell envelope]. phosphatidyl-L-serine (1-18:0, 2-18:1) transport, ER membrane-cell envelope, encoded by NEO1.
- phosphatidyl-L-serine (1-18:1, 2-18:1) [endoplasmic reticulum membrane] ⇌ phosphatidyl-L-serine (1-18:1, 2-18:1) [cell envelope]. phosphatidyl-L-serine (1-18:1, 2-18:1) transport, ER membrane-cell envelope, encoded by NEO1.
- lignoceric acid [cell envelope] ⇌ lignoceric acid [endoplasmic reticulum membrane]. lignoceric acid transport, cell envelope-ER membrane, no gene assigned. MetaNetX MNXR128298.
- cerotic acid [cell envelope] ⇌ cerotic acid [endoplasmic reticulum membrane]. cerotic acid transport, cell envelope-ER membrane, no gene assigned. MetaNetX MNXR136128.
- phosphatidate (1-16:0, 2-16:1) [cell envelope] ⇌ phosphatidate (1-16:0, 2-16:1) [endoplasmic reticulum membrane]. phosphatidate (1-16:0, 2-16:1) transport, cell envelope-ER membrane, no gene assigned.
- phosphatidate (1-16:1, 2-16:1) [cell envelope] ⇌ phosphatidate (1-16:1, 2-16:1) [endoplasmic reticulum membrane]. phosphatidate (1-16:1, 2-16:1) transport, cell envelope-ER membrane, no gene assigned.
- phosphatidate (1-18:0, 2-16:1) [cell envelope] ⇌ phosphatidate (1-18:0, 2-16:1) [endoplasmic reticulum membrane]. phosphatidate (1-18:0, 2-16:1) transport, cell envelope-ER membrane, no gene assigned.
- phosphatidate (1-18:1, 2-16:1) [cell envelope] ⇌ phosphatidate (1-18:1, 2-16:1) [endoplasmic reticulum membrane]. phosphatidate (1-18:1, 2-16:1) transport, cell envelope-ER membrane, no gene assigned.
- phosphatidate (1-16:0, 2-18:1) [cell envelope] ⇌ phosphatidate (1-16:0, 2-18:1) [endoplasmic reticulum membrane]. phosphatidate (1-16:0, 2-18:1) transport, cell envelope-ER membrane, no gene assigned.
- phosphatidate (1-16:1, 2-18:1) [cell envelope] ⇌ phosphatidate (1-16:1, 2-18:1) [endoplasmic reticulum membrane]. phosphatidate (1-16:1, 2-18:1) transport, cell envelope-ER membrane, no gene assigned.
- phosphatidate (1-18:0, 2-18:1) [cell envelope] ⇌ phosphatidate (1-18:0, 2-18:1) [endoplasmic reticulum membrane]. phosphatidate (1-18:0, 2-18:1) transport, cell envelope-ER membrane, no gene assigned.
- phosphatidate (1-18:1, 2-18:1) [cell envelope] ⇌ phosphatidate (1-18:1, 2-18:1) [endoplasmic reticulum membrane]. phosphatidate (1-18:1, 2-18:1) transport, cell envelope-ER membrane, no gene assigned.
- 1-phosphatidyl-1D-myo-inositol 4-phosphate (1-16:0, 2-16:1) [cell envelope] ⇌ 1-phosphatidyl-1D-myo-inositol 4-phosphate (1-16:0, 2-16:1) [endoplasmic reticulum membrane]. 1-phosphatidyl-1D-myo-inositol 4-phosphate (1-16:0, 2-16:1) transport, cell envelope-ER membrane, no gene assigned.
- 1-phosphatidyl-1D-myo-inositol 4-phosphate (1-16:1, 2-16:1) [cell envelope] ⇌ 1-phosphatidyl-1D-myo-inositol 4-phosphate (1-16:1, 2-16:1) [endoplasmic reticulum membrane]. 1-phosphatidyl-1D-myo-inositol 4-phosphate (1-16:1, 2-16:1) transport, cell envelope-ER membrane, no gene assigned.
- 1-phosphatidyl-1D-myo-inositol 4-phosphate (1-18:0, 2-16:1) [cell envelope] ⇌ 1-phosphatidyl-1D-myo-inositol 4-phosphate (1-18:0, 2-16:1) [endoplasmic reticulum membrane]. 1-phosphatidyl-1D-myo-inositol 4-phosphate (1-18:0, 2-16:1) transport, cell envelope-ER membrane, no gene assigned.
- 1-phosphatidyl-1D-myo-inositol 4-phosphate (1-18:1, 2-16:1) [cell envelope] ⇌ 1-phosphatidyl-1D-myo-inositol 4-phosphate (1-18:1, 2-16:1) [endoplasmic reticulum membrane]. 1-phosphatidyl-1D-myo-inositol 4-phosphate (1-18:1, 2-16:1) transport, cell envelope-ER membrane, no gene assigned.
- 1-phosphatidyl-1D-myo-inositol 4-phosphate (1-16:0, 2-18:1) [cell envelope] ⇌ 1-phosphatidyl-1D-myo-inositol 4-phosphate (1-16:0, 2-18:1) [endoplasmic reticulum membrane]. 1-phosphatidyl-1D-myo-inositol 4-phosphate (1-16:0, 2-18:1) transport, cell envelope-ER membrane, no gene assigned.
- 1-phosphatidyl-1D-myo-inositol 4-phosphate (1-16:1, 2-18:1) [cell envelope] ⇌ 1-phosphatidyl-1D-myo-inositol 4-phosphate (1-16:1, 2-18:1) [endoplasmic reticulum membrane]. 1-phosphatidyl-1D-myo-inositol 4-phosphate (1-16:1, 2-18:1) transport, cell envelope-ER membrane, no gene assigned.
- 1-phosphatidyl-1D-myo-inositol 4-phosphate (1-18:0, 2-18:1) [cell envelope] ⇌ 1-phosphatidyl-1D-myo-inositol 4-phosphate (1-18:0, 2-18:1) [endoplasmic reticulum membrane]. 1-phosphatidyl-1D-myo-inositol 4-phosphate (1-18:0, 2-18:1) transport, cell envelope-ER membrane, no gene assigned.
- 1-phosphatidyl-1D-myo-inositol 4-phosphate (1-18:1, 2-18:1) [cell envelope] ⇌ 1-phosphatidyl-1D-myo-inositol 4-phosphate (1-18:1, 2-18:1) [endoplasmic reticulum membrane]. 1-phosphatidyl-1D-myo-inositol 4-phosphate (1-18:1, 2-18:1) transport, cell envelope-ER membrane, no gene assigned.
- 1-phosphatidyl-1D-myo-inositol 4,5-bisphosphate (1-16:0, 2-16:1) [cell envelope] ⇌ 1-phosphatidyl-1D-myo-inositol 4,5-bisphosphate (1-16:0, 2-16:1) [endoplasmic reticulum membrane]. 1-phosphatidyl-1D-myo-inositol 4,5-bisphosphate (1-16:0, 2-16:1) transport, cell envelope-ER membrane, no gene assigned.
- 1-phosphatidyl-1D-myo-inositol 4,5-bisphosphate (1-16:1, 2-16:1) [cell envelope] ⇌ 1-phosphatidyl-1D-myo-inositol 4,5-bisphosphate (1-16:1, 2-16:1) [endoplasmic reticulum membrane]. 1-phosphatidyl-1D-myo-inositol 4,5-bisphosphate (1-16:1, 2-16:1) transport, cell envelope-ER membrane, no gene assigned.
- 1-phosphatidyl-1D-myo-inositol 4,5-bisphosphate (1-18:0, 2-16:1) [cell envelope] ⇌ 1-phosphatidyl-1D-myo-inositol 4,5-bisphosphate (1-18:0, 2-16:1) [endoplasmic reticulum membrane]. 1-phosphatidyl-1D-myo-inositol 4,5-bisphosphate (1-18:0, 2-16:1) transport, cell envelope-ER membrane, no gene assigned.
- 1-phosphatidyl-1D-myo-inositol 4,5-bisphosphate (1-18:1, 2-16:1) [cell envelope] ⇌ 1-phosphatidyl-1D-myo-inositol 4,5-bisphosphate (1-18:1, 2-16:1) [endoplasmic reticulum membrane]. 1-phosphatidyl-1D-myo-inositol 4,5-bisphosphate (1-18:1, 2-16:1) transport, cell envelope-ER membrane, no gene assigned.
- 1-phosphatidyl-1D-myo-inositol 4,5-bisphosphate (1-16:0, 2-18:1) [cell envelope] ⇌ 1-phosphatidyl-1D-myo-inositol 4,5-bisphosphate (1-16:0, 2-18:1) [endoplasmic reticulum membrane]. 1-phosphatidyl-1D-myo-inositol 4,5-bisphosphate (1-16:0, 2-18:1) transport, cell envelope-ER membrane, no gene assigned.
- 1-phosphatidyl-1D-myo-inositol 4,5-bisphosphate (1-16:1, 2-18:1) [cell envelope] ⇌ 1-phosphatidyl-1D-myo-inositol 4,5-bisphosphate (1-16:1, 2-18:1) [endoplasmic reticulum membrane]. 1-phosphatidyl-1D-myo-inositol 4,5-bisphosphate (1-16:1, 2-18:1) transport, cell envelope-ER membrane, no gene assigned.
- 1-phosphatidyl-1D-myo-inositol 4,5-bisphosphate (1-18:0, 2-18:1) [cell envelope] ⇌ 1-phosphatidyl-1D-myo-inositol 4,5-bisphosphate (1-18:0, 2-18:1) [endoplasmic reticulum membrane]. 1-phosphatidyl-1D-myo-inositol 4,5-bisphosphate (1-18:0, 2-18:1) transport, cell envelope-ER membrane, no gene assigned.
- 1-phosphatidyl-1D-myo-inositol 4,5-bisphosphate (1-18:1, 2-18:1) [cell envelope] ⇌ 1-phosphatidyl-1D-myo-inositol 4,5-bisphosphate (1-18:1, 2-18:1) [endoplasmic reticulum membrane]. 1-phosphatidyl-1D-myo-inositol 4,5-bisphosphate (1-18:1, 2-18:1) transport, cell envelope-ER membrane, no gene assigned.
- zymosteryl palmitoleate [endoplasmic reticulum membrane] ⇌ zymosteryl palmitoleate [cell envelope]. zymosteryl palmitoleate transport, ER membrane-cell envelope, no gene assigned.
- zymosteryl oleate [endoplasmic reticulum membrane] ⇌ zymosteryl oleate [cell envelope]. zymosteryl oleate transport, ER membrane-cell envelope, no gene assigned.

Genes: DRS2, NEO1

Subsystem: Transport [ce, erm]